KBase model GCF_000014585.1: Purine metabolism
Organism: Synechococcus sp. CC9311
33 reactions and 29 genes.
The model file names no subsystems; reactions are grouped by the subsystem or pathway that their identifiers have in BiGG, VMH, KEGG or MetaCyc, so a group may be only a fragment of its pathway.

1. guanosine-3',5'-bis(diphosphate) 3'-diphosphohydrolase, EC 3.1.7.2
   H2O + Guanosine 3',5'-bis(diphosphate) → PPi + GDP  (cytosol)
   Genes: SYNC_RS12420

2. ATP:AMP phosphotransferase, EC 2.7.4.3
   ATP + AMP + H+ ⇌ 2 ADP  (cytosol)
   Genes: SYNC_RS02010

3. 1-(5-Phospho-D-ribosyl)-5-amino-4-imidazolecarboxylate carboxy-lyase, EC 4.1.1.21
   H+ + 5'-Phosphoribosyl-4-carboxy-5-aminoimidazole → CO2 + AIR  (cytosol)
   Genes: (SYNC_RS06645 and SYNC_RS12110) or SYNC_RS06645 or SYNC_RS12110

4. 2-(Formamido)-N1-(5-phosphoribosyl)acetamidine cyclo-ligase (ADP-forming), EC 6.3.3.1
   ATP + 5'-Phosphoribosylformylglycinamidine ⇌ ADP + Phosphate + H+ + AIR  (cytosol)
   Genes: SYNC_RS02325

5. rxn04457
   5-Hydroxy-2-oxo-4-ureido-2,5-dihydro-1H-imidazole-5-carboxylate → CO2 + (R)-Allantoin  (cytosol)

6. AMP:diphosphate phospho-D-ribosyltransferase, EC 2.4.2.7, 2.4.2.8
   PRPP + Adenine → PPi + AMP + H+  (cytosol)
   Genes: SYNC_RS05680

7. 5-phosphoribosylamine:diphosphate phospho-alpha-D-ribosyltransferase (glutamate-amidating), EC 2.4.2.14
   H2O + L-Glutamine + PRPP → PPi + L-Glutamate + H+ + 5-Phosphoribosylamine  (cytosol)
   Genes: SYNC_RS00030

8. 5-Phospho-D-ribosylamine:glycine ligase (ADP-forming), EC 6.3.4.13
   ATP + Glycine + 5-Phosphoribosylamine → ADP + Phosphate + H+ + GAR  (cytosol)
   Genes: SYNC_RS10195

9. 10-Formyltetrahydrofolate:5'-phosphoribosylglycinamide formyltransferase, EC 2.1.2.2
   10-Formyltetrahydrofolate + GAR ⇌ H+ + Tetrahydrofolate + N-Formyl-GAR  (cytosol)
   Genes: SYNC_RS06415

10. 10-Formyltetrahydrofolate:5'-phosphoribosyl-5-amino-4-imidazolecarboxamide formyltransferase, EC 2.1.2.3
   10-Formyltetrahydrofolate + AICAR ⇌ Tetrahydrofolate + FAICAR  (cytosol)
   Genes: SYNC_RS01390

11. IMP 1,2-hydrolase (decyclizing), EC 2.1.2.3, 3.5.4.10
   H2O + IMP ⇌ FAICAR  (cytosol)
   Genes: SYNC_RS01390

12. 5'-Phosphoribosylformylglycinamide:L-glutamine amido-ligase (ADP-forming), EC 6.3.5.3
   H2O + ATP + L-Glutamine + N-Formyl-GAR → ADP + Phosphate + L-Glutamate + H+ + 5'-Phosphoribosylformylglycinamidine  (cytosol)
   Genes: SYNC_RS07885 and SYNC_RS07890 and SYNC_RS00025

13. ATP:GDP phosphotransferase, EC 2.7.4.6
   ATP + GDP ⇌ ADP + GTP  (cytosol)
   Genes: SYNC_RS12605

14. IMP:L-aspartate ligase (GDP-forming), EC 6.3.4.4
   GTP + L-Aspartate + IMP → Phosphate + GDP + 2 H+ + Adenylosuccinate  (cytosol)
   Genes: SYNC_RS09320

15. N6-(1,2-dicarboxyethyl)AMP AMP-lyase (fumarate-forming), EC 4.3.2.2
   Adenylosuccinate ⇌ AMP + Fumarate  (cytosol)
   Genes: SYNC_RS10705

16. 1-(5'-Phosphoribosyl)-5-amino-4-(N-succinocarboxamide)-imidazole AMP-lyase, EC 4.3.2.2
   SAICAR ⇌ H+ + Fumarate + AICAR  (cytosol)
   Genes: SYNC_RS10705

17. ATP:(d)GMP phosphotransferase, EC 2.7.4.12, 2.7.4.8
   ATP + H+ + dGMP ⇌ ADP + dGDP  (cytosol)
   Genes: SYNC_RS09905

18. ATP:dGDP phosphotransferase, EC 2.7.4.6
   ATP + dGDP ⇌ ADP + dGTP  (cytosol)
   Genes: SYNC_RS12605

19. 1-(5-Phosphoribosyl)-5-amino-4-carboxyimidazole:L-aspartate ligase (ADP-forming), EC 6.3.2.6
   ATP + L-Aspartate + 5'-Phosphoribosyl-4-carboxy-5-aminoimidazole → ADP + Phosphate + H+ + SAICAR  (cytosol)
   Genes: SYNC_RS10185

20. ATP:IDP phosphotransferase, EC 2.7.4.6
   ATP + IDP ⇌ ADP + ITP  (cytosol)
   Genes: SYNC_RS12605

21. ATP:sulfate adenylyltransferase, EC 2.7.7.4
   ATP + Sulfate ⇌ PPi + APS  (cytosol)
   Genes: SYNC_RS01700

22. ATP:adenylylsulfate 3'-phosphotransferase, EC 2.7.1.25
   ATP + APS ⇌ ADP + 3-phosphoadenylylsulfate + H+  (cytosol)
   Genes: SYNC_RS12100

23. ATP:GTP 3'-diphosphotransferase, EC 2.7.6.5
   ATP + GTP ⇌ AMP + 2 H+ + Guanosine 5'-triphosphate,3'-diphosphate  (cytosol)
   Genes: SYNC_RS12420

24. ATP diphosphate-lyase (cyclizing; 3',5'-cyclic-AMP-forming), EC 4.6.1.1
   ATP → PPi + H+ + cAMP  (cytosol)
   Genes: (SYNC_RS12625 and SYNC_RS02750) or (SYNC_RS12625 and SYNC_RS02750)

25. Urea amidohydrolase, EC 3.5.1.5
   H2O + 2 H+ + Urea → CO2 + 2 NH3  (cytosol)
   Genes: (SYNC_RS13180 and SYNC_RS13175 and SYNC_RS13185) or (SYNC_RS13160 and SYNC_RS13170 and SYNC_RS13165 and SYNC_RS13155)

26. ATP:dAMP phosphotransferase, EC 2.7.4.11, 2.7.4.3
   ATP + H+ + dAMP ⇌ ADP + dADP  (cytosol)
   Genes: SYNC_RS02010

27. ATP:dADP phosphotransferase, EC 2.7.4.6
   ATP + dADP ⇌ ADP + dATP  (cytosol)
   Genes: SYNC_RS12605

28. ATP:adenosine 5'-phosphotransferase, EC 2.7.1.20, 2.7.1.74
   ATP + Adenosine → ADP + AMP + H+  (cytosol)

29. IMP:NAD+ oxidoreductase, EC 1.1.1.205
   H2O + NAD + IMP → NADH + H+ + XMP  (cytosol)

30. Xanthosine-5'-phosphate:L-glutamine amido-ligase (AMP-forming), EC 6.3.5.2
   H2O + ATP + L-Glutamine + XMP → PPi + AMP + L-Glutamate + 3 H+ + GMP  (cytosol)

31. ATP:GMP phosphotransferase, EC 2.7.4.8
   ATP + H+ + GMP ⇌ ADP + GDP  (cytosol)
   Genes: SYNC_RS09905

32. 2'-Deoxyguanosine 5'-triphosphate:oxydized-thioredoxin 2'-oxidoreductase, EC 1.17.4.2
   GTP + trdrd → H2O + dGTP + trdox  (cytosol)

33. 2'-Deoxyadenosine 5'-triphosphate:oxydized-thioredoxin 2'-oxidoreductase, EC 1.17.4.2
   ATP + trdrd → H2O + dATP + trdox  (cytosol)